EMBL GEMs Bacteroides ovatus ATCC 8483: Fatty acid synthesis
Organism: Bacteroides ovatus ATCC 8483
3 reactions and 2 genes.
The model file names no subsystems; reactions are grouped by the subsystem or pathway that their identifiers have in BiGG, VMH, KEGG or MetaCyc, so a group may be only a fragment of its pathway.

1. B-ketoacyl synthetase (octadecanoate), EC 2.3.1.41
   Acetyl-CoA + 23 H+ + 8 Malonyl-CoA + 16 NADPH → 8 CO2 + 9 CoA + 7 H2O + 16 NADP+ + Octadecanoate (n-C18:0)  (cytosol)
   Genes: Bovatus_RS19325 [WP_004297146_1] and fabF [WP_004298307_1]

2. B-ketoacyl synthetase (n-C18:1)
   Acetyl-CoA + 22 H+ + 8 Malonyl-CoA + 15 NADPH → 8 CO2 + 9 CoA + 7 H2O + 15 NADP+ + Octadecenoate (n-C18:1)  (cytosol)
   Genes: Bovatus_RS19325 [WP_004297146_1] and fabF [WP_004298307_1]

3. B-ketoacyl synthetase (n-C16:1)
   Acetyl-CoA + 19 H+ + 7 Malonyl-CoA + 13 NADPH → 7 CO2 + 8 CoA + 6 H2O + Hexadecenoate (n-C16:1) + 13 NADP+  (cytosol)
   Genes: Bovatus_RS19325 [WP_004297146_1] and fabF [WP_004298307_1]